Model Exported from COBRA Toolbox (FLAGlab/MetaPeNTACore): Valine, leucine and isoleucine biosynthesis
Organism: an organism or community that the file does not name
4 reactions and 9 genes.
The model file names no subsystems; reactions are grouped by the subsystem or pathway that their identifiers have in BiGG, VMH, KEGG or MetaCyc, so a group may be only a fragment of its pathway.

1. 3-isopropylmalate dehydratase (RXN-13163), EC 4.2.1.33
   (2R,3S)-3-isopropylmalate ⇌ (2S)-2-isopropylmalate  (cytosol)
   Genes: G_PHVUL.007G232000 or G_PHVUL.010G153800
   Rhea 10679; KEGG R04001

2. 3-ISOPROPYLMALISOM-RXN (_3-ISOPROPYLMALISOM-RXN)
   H2O + 2-isopropylmaleate ⇌ (2S)-2-isopropylmalate  (cytosol)
   Genes: G_PHVUL.010G153800 or G_PHVUL.007G232000
   Rhea 16296; KEGG R03968

3. 2-ISOPROPYLMALATESYN-RXN (_2-ISOPROPYLMALATESYN-RXN), EC 2.3.3.13
   H2O + acetyl-CoA + 3-methyl-2-oxobutanoate → H+ + coenzyme A + (2S)-2-isopropylmalate  (cytosol)
   Genes: G_PHVUL.007G004600 or G_PHVUL.001G109780 or G_PHVUL.001G103833
   Rhea 21525; KEGG R01213

4. 3-ISOPROPYLMALDEHYDROG-RXN (_3-ISOPROPYLMALDEHYDROG-RXN)
   NAD+ + (2R,3S)-3-isopropylmalate → H+ + NADH + (2S)-2-isopropyl-3-oxosuccinate  (cytosol)
   Genes: G_PHVUL.009G144500 or G_PHVUL.005G181600 or G_PHVUL.011G145300 or G_PHVUL.004G151000
   Rhea 10895; KEGG R04426